Pathway: Sphingolipid metabolism - Haloarcula sp. CBA1115
KEGG pathway hab00600
Organism: Haloarcula sp. CBA1115 (Prokaryotes > Archaea > Methanobacteriota > Haloarcula)
Derived from the reference map by orthology, which does not show that the pathway is active here.
Class: Metabolism > Lipid metabolism

Reactions:
Sulfatide => Galactosylceramide. Sulfatide + H2O <=> Galactosylceramide + Sulfate (R04856, EC 3.1.6.8). Catalysed by arylsulfatase A: SG26_15475.
Lactosylceramide sulfate => Lactosylceramide. Lactosylceramide sulfate + H2O <=> Lactosylceramide + Sulfate (R12961, EC 3.1.6.8). Catalysed by arylsulfatase A: SG26_15475.
